Pathway: Biosynthesis of cofactors - Streptomyces flavofungini (part 1 of 2)
KEGG pathway sfp01240
Organism: Streptomyces flavofungini (Prokaryotes > Bacteria > Actinomycetota > Streptomyces)
Projected from a reference pathway through KEGG orthologs, so not all of it need apply to this organism.
Class: Pathway map

Cobalamin biosynthesis, cobyrinate a,c-diamide => cobalamin (module M00122, complete in this genome):
Step 1: Cob(II)yrinate a,c diamide => Adenosyl cobyrinate a,c diamide. 2 ATP + 2 Cob(II)yrinate a,c diamide + [Reduced NADPH---hemoprotein reductase] <=> 2 Triphosphate + 2 Adenosyl cobyrinate a,c diamide + [Oxidized NADPH---hemoprotein reductase] (R12184, EC 2.5.1.17). Catalysed by cob(I)alamin adenosyltransferase: QUY26_11825; cob(I)alamin adenosyltransferase: cobO (QUY26_31110).
Step 2: Adenosyl cobyrinate a,c diamide => Adenosyl cobyrinate hexaamide. Adenosyl cobyrinate a,c diamide + 4 L-Glutamine + 4 ATP + 4 H2O <=> Adenosyl cobyrinate hexaamide + 4 L-Glutamate + 4 Orthophosphate + 4 ADP (R05225, EC 6.3.5.10). Catalysed by adenosylcobyric acid synthase: QUY26_31125.
Step 3: Adenosyl cobyrinate hexaamide => Adenosyl cobinamide. ATP + Adenosyl cobyrinate hexaamide + (R)-1-Aminopropan-2-ol <=> ADP + Orthophosphate + Adenosyl cobinamide (R07302, EC 6.3.1.10). Catalysed by adenosylcobinamide-phosphate synthase: QUY26_31130.
Step 4: Adenosyl cobinamide => Adenosyl cobinamide phosphate. Adenosyl cobinamide + ATP <=> Adenosyl cobinamide phosphate + ADP (R05221, EC 2.7.1.156). Catalysed by adenosylcobinamide kinase / adenosylcobinamide-phosphate guanylyltransferase: QUY26_29260. Alternatively: Adenosyl cobinamide + GTP <=> Adenosyl cobinamide phosphate + GDP (R06558, EC 2.7.1.156). Catalysed by adenosylcobinamide kinase / adenosylcobinamide-phosphate guanylyltransferase: QUY26_29260.
  Alternative to steps 3-4: Adenosyl cobyrinate hexaamide => Adenosyl cobinamide phosphate. Adenosyl cobyrinate hexaamide + D-1-Aminopropan-2-ol O-phosphate + ATP <=> Adenosyl cobinamide phosphate + ADP + Orthophosphate (R06529, EC 6.3.1.10). Catalysed by adenosylcobinamide-phosphate synthase: QUY26_31130.
Step 5: Adenosyl cobinamide phosphate => Adenosine-GDP-cobinamide. Adenosyl cobinamide phosphate + GTP <=> Adenosine-GDP-cobinamide + Diphosphate (R05222, EC 2.7.7.62). Catalysed by adenosylcobinamide kinase / adenosylcobinamide-phosphate guanylyltransferase: QUY26_29260.
Step 6: New starting compound: Dimethylbenzimidazole => N1-(5-Phospho-alpha-D-ribosyl)-5,6-dimethylbenzimidazole. Nicotinate D-ribonucleotide + Dimethylbenzimidazole <=> Nicotinate + N1-(5-Phospho-alpha-D-ribosyl)-5,6-dimethylbenzimidazole + H+ (R04148, EC 2.4.2.21). Catalysed by nicotinate-nucleotide--dimethylbenzimidazole phosphoribosyltransferase: cobT (QUY26_29250), cobT (QUY26_33300).
Step 7: N1-(5-Phospho-alpha-D-ribosyl)-5,6-dimethylbenzimidazole => alpha-Ribazole. N1-(5-Phospho-alpha-D-ribosyl)-5,6-dimethylbenzimidazole + H2O <=> alpha-Ribazole + Orthophosphate (R04594, EC 3.1.3.73). Catalysed by ribonuclease H / adenosylcobalamin/alpha-ribazole phosphatase: QUY26_28530.
Step 8: Adenosine-GDP-cobinamide + alpha-Ribazole => Cobamide coenzyme. Cobamide coenzyme + GMP <=> Adenosine-GDP-cobinamide + alpha-Ribazole (R05223, EC 2.7.8.26). Catalysed by adenosylcobinamide-GDP ribazoletransferase: QUY26_29230.

Heme biosynthesis, bacteria, glutamyl-tRNA => coproporphyrin III => heme (module M00926, complete in this genome):
Step 1: L-Glutamyl-tRNA(Glu) => (S)-4-Amino-5-oxopentanoate. L-Glutamyl-tRNA(Glu) + NADPH + H+ <=> (S)-4-Amino-5-oxopentanoate + tRNA(Glu) + NADP+ (R04109, EC 1.2.1.70). Catalysed by glutamyl-tRNA reductase: QUY26_16555.
Step 2: (S)-4-Amino-5-oxopentanoate => 5-Aminolevulinate. 5-Aminolevulinate <=> (S)-4-Amino-5-oxopentanoate (R02272, EC 5.4.3.8). Catalysed by glutamate-1-semialdehyde 2,1-aminomutase: QUY26_02980, hemL (QUY26_16370).
Step 3: 5-Aminolevulinate => Porphobilinogen. 2 5-Aminolevulinate <=> Porphobilinogen + 2 H2O (R00036, EC 4.2.1.24). Catalysed by porphobilinogen synthase: hemB (QUY26_16540).
Step 4: Porphobilinogen => Hydroxymethylbilane. 4 Porphobilinogen + H2O <=> Hydroxymethylbilane + 4 Ammonia (R00084, EC 2.5.1.61). Catalysed by hydroxymethylbilane synthase: hemC (QUY26_16550), hemC (QUY26_37300).
Step 5: Hydroxymethylbilane => Uroporphyrinogen III. Hydroxymethylbilane <=> Uroporphyrinogen III + H2O (R03165, EC 4.2.1.75). Catalysed by uroporphyrinogen-III synthase: QUY26_24510; uroporphyrinogen III methyltransferase / synthase: QUY26_16545.
Step 6: Uroporphyrinogen III => Coproporphyrinogen III. Uroporphyrinogen III <=> Coproporphyrinogen III + 4 CO2 (R03197, EC 4.1.1.37). Catalysed by uroporphyrinogen decarboxylase: hemE (QUY26_08415).
Step 7: Coproporphyrinogen III => Coproporphyrin III. Coproporphyrinogen III + 3 Oxygen <=> Coproporphyrin III + 3 Hydrogen peroxide (R04178, EC 1.3.3.15). Catalysed by protoporphyrinogen/coproporphyrinogen III oxidase: hemG (QUY26_08400).
Step 8: Coproporphyrin III => Fe-coproporphyrin III. Fe-coproporphyrin III + 2 H+ <=> Coproporphyrin III + Fe2+ (R11329, EC 4.99.1.9). Catalysed by protoporphyrin/coproporphyrin ferrochelatase: QUY26_09150.
Step 9: Fe-coproporphyrin III => Heme. Fe-coproporphyrin III + 2 Hydrogen peroxide <=> Heme + 2 CO2 + 4 H2O (R11522, EC 1.3.98.5). Catalysed by hydrogen peroxide-dependent heme synthase: QUY26_08395.

Siroheme biosynthesis, glutamyl-tRNA => siroheme (module M00846, complete in this genome):
Step 1: L-Glutamyl-tRNA(Glu) => (S)-4-Amino-5-oxopentanoate. Reaction R04109 (QUY26_16555), as in step 1 of module M00926.
Step 2: (S)-4-Amino-5-oxopentanoate => 5-Aminolevulinate. Reaction R02272 (QUY26_02980, hemL), as in step 2 of module M00926.
Step 3: 5-Aminolevulinate => Porphobilinogen. Reaction R00036 (hemB), as in step 3 of module M00926.
Step 4: Porphobilinogen => Hydroxymethylbilane. Reaction R00084 (hemC), as in step 4 of module M00926.
Step 5: Hydroxymethylbilane => Uroporphyrinogen III. Reaction R03165 (QUY26_24510, QUY26_16545), as in step 5 of module M00926.
Step 6: Uroporphyrinogen III => Precorrin 2. 2 S-Adenosyl-L-methionine + Uroporphyrinogen III <=> 2 S-Adenosyl-L-homocysteine + Precorrin 2 (R03194, EC 2.1.1.107). Catalysed by uroporphyrin-III C-methyltransferase / precorrin-2 dehydrogenase / sirohydrochlorin ferrochelatase: cobA (QUY26_33305); uroporphyrinogen III methyltransferase / synthase: QUY26_16545.
Step 7: Precorrin 2 => Sirohydrochlorin. Precorrin 2 + NAD+ <=> Sirohydrochlorin + NADH + H+ (R03947, EC 1.3.1.76). Catalysed by uroporphyrin-III C-methyltransferase / precorrin-2 dehydrogenase / sirohydrochlorin ferrochelatase: cobA.
Step 8: Sirohydrochlorin => Siroheme. Siroheme + 2 H+ <=> Fe2+ + Sirohydrochlorin (R02864, EC 4.99.1.4). Catalysed by uroporphyrin-III C-methyltransferase / precorrin-2 dehydrogenase / sirohydrochlorin ferrochelatase: cobA.

Tetrahydrofolate biosynthesis, GTP => THF (module M00126, complete in this genome):
Step 1: GTP => Formamidopyrimidine nucleoside triphosphate. GTP + H2O <=> Formamidopyrimidine nucleoside triphosphate (R00428, EC 3.5.4.16). Catalysed by GTP cyclohydrolase IA: folE (QUY26_16980).
Step 2: Formamidopyrimidine nucleoside triphosphate => 2,5-Diaminopyrimidine nucleoside triphosphate. Formamidopyrimidine nucleoside triphosphate + H2O <=> 2,5-Diaminopyrimidine nucleoside triphosphate + Formate (R05046, EC 3.5.4.16). Catalysed by GTP cyclohydrolase IA: folE.
Step 3: 2,5-Diaminopyrimidine nucleoside triphosphate <=> 2,5-Diamino-6-(5'-triphosphoryl-3',4'-trihydroxy-2'-oxopentyl)-amino-4-oxopyrimidine (R05048, EC 3.5.4.16). Catalysed by GTP cyclohydrolase IA: folE.
Step 4: 2,5-Diamino-6-(5'-triphosphoryl-3',4'-trihydroxy-2'-oxopentyl)-amino-4-oxopyrimidine => 7,8-Dihydroneopterin 3'-triphosphate. 7,8-Dihydroneopterin 3'-triphosphate + H2O <=> 2,5-Diamino-6-(5'-triphosphoryl-3',4'-trihydroxy-2'-oxopentyl)-amino-4-oxopyrimidine (R04639, EC 3.5.4.16). Catalysed by GTP cyclohydrolase IA: folE.
Step 5: 7,8-Dihydroneopterin 3'-triphosphate => Dihydroneopterin phosphate. Reaction R04638. No gene is listed for this step.
Step 6: Dihydroneopterin phosphate => 7,8-Dihydroneopterin. Reaction R04621. No gene is listed for this step.
  Alternative to steps 5-6: 7,8-Dihydroneopterin 3'-triphosphate => 7,8-Dihydroneopterin. 7,8-Dihydroneopterin 3'-triphosphate + 3 H2O <=> 7,8-Dihydroneopterin + 3 Orthophosphate (R04620, EC 3.1.3.1). Catalysed by alkaline phosphatase D: QUY26_01695, QUY26_28620, QUY26_29805, QUY26_34875.
Step 7: 7,8-Dihydroneopterin => 6-(Hydroxymethyl)-7,8-dihydropterin. 7,8-Dihydroneopterin <=> Glycolaldehyde + 6-(Hydroxymethyl)-7,8-dihydropterin (R03504, EC 4.1.2.25). Catalysed by 7,8-dihydroneopterin aldolase/epimerase/oxygenase: folB (QUY26_16965).
Step 8: 6-(Hydroxymethyl)-7,8-dihydropterin => 6-Hydroxymethyl-7,8-dihydropterin diphosphate. ATP + 6-(Hydroxymethyl)-7,8-dihydropterin <=> AMP + 6-Hydroxymethyl-7,8-dihydropterin diphosphate (R03503, EC 2.7.6.3). Catalysed by 2-amino-4-hydroxy-6-hydroxymethyldihydropteridine diphosphokinase: folK (QUY26_16970).
Step 9: From the product of step 7: 6-(Hydroxymethyl)-7,8-dihydropterin => Dihydropteroate. 6-(Hydroxymethyl)-7,8-dihydropterin + 4-Aminobenzoate <=> Dihydropteroate + H2O (R03066, EC 2.5.1.15). Catalysed by dihydropteroate synthase: folP (QUY26_16955).
Step 10: From the product of step 8: 6-Hydroxymethyl-7,8-dihydropterin diphosphate => Dihydropteroate. 6-Hydroxymethyl-7,8-dihydropterin diphosphate + 4-Aminobenzoate <=> Diphosphate + Dihydropteroate (R03067, EC 2.5.1.15). Catalysed by dihydropteroate synthase: folP.
Step 11: Dihydropteroate => Dihydrofolate. ATP + Dihydropteroate + L-Glutamate <=> ADP + Orthophosphate + Dihydrofolate (R02237, EC 6.3.2.12, 6.3.2.17). Catalysed by dihydrofolate synthase / folylpolyglutamate synthase: QUY26_26320.
Step 12: Dihydrofolate <=> Tetrahydrofolate. Tetrahydrofolate + NAD+ <=> Dihydrofolate + NADH + H+ (R00936, EC 1.5.1.3). Catalysed by dihydrofolate reductase: QUY26_00870. Alternatively: Tetrahydrofolate + NADP+ <=> Dihydrofolate + NADPH + H+ (R00939, EC 1.5.1.3). Catalysed by dihydrofolate reductase: QUY26_00870.

NAD biosynthesis, aspartate => quinolinate => NAD (module M00115, complete in this genome):
Step 1: L-Aspartate => Iminoaspartate. L-Aspartate + Oxygen <=> Iminoaspartate + Hydrogen peroxide (R00481, EC 1.4.3.16). Catalysed by L-aspartate oxidase: QUY26_16860.
Step 2: Iminoaspartate => Quinolinate. Quinolinate + 2 H2O + Orthophosphate <=> Iminoaspartate + Glycerone phosphate (R04292, EC 2.5.1.72). Catalysed by quinolinate synthase: nadA (QUY26_29305).
Step 3: Quinolinate => Nicotinate D-ribonucleotide. Nicotinate D-ribonucleotide + Diphosphate + CO2 <=> Quinolinate + 5-Phospho-alpha-D-ribose 1-diphosphate (R03348, EC 2.4.2.19). Catalysed by nicotinate-nucleotide pyrophosphorylase (carboxylating): nadC (QUY26_16855).
Step 4: Nicotinate D-ribonucleotide => Deamino-NAD+. ATP + Nicotinate D-ribonucleotide <=> Diphosphate + Deamino-NAD+ (R03005, EC 2.7.7.18). Catalysed by nicotinate-nucleotide adenylyltransferase: nadD (QUY26_26455).
Step 5: Deamino-NAD+ => NAD+. ATP + Deamino-NAD+ + Ammonia <=> AMP + Diphosphate + NAD+ (R00189, EC 6.3.1.5). Catalysed by NAD+ synthase: nadE (QUY26_11185). Alternatively: ATP + Deamino-NAD+ + L-Glutamine + H2O <=> AMP + Diphosphate + NAD+ + L-Glutamate (R00257, EC 6.3.5.1). Catalysed by NAD+ synthase (glutamine-hydrolysing): QUY26_28810.

Menaquinone biosynthesis, futalosine pathway (module M00930, complete in this genome):
Step 1: Chorismate => 3-[(1-Carboxyvinyl)oxy]benzoate. Chorismate <=> 3-[(1-Carboxyvinyl)oxy]benzoate + H2O (R10666, EC 4.2.1.151). Catalysed by chorismate dehydratase: QUY26_16130.
Step 2: 3-[(1-Carboxyvinyl)oxy]benzoate => 6-Amino-6-deoxyfutalosine. S-Adenosyl-L-methionine + 3-[(1-Carboxyvinyl)oxy]benzoate + H2O <=> 6-Amino-6-deoxyfutalosine + L-Methionine + HCO3- (R10667, EC 2.5.1.120). Catalysed by aminodeoxyfutalosine synthase: mqnE (QUY26_16270).
Step 3: 6-Amino-6-deoxyfutalosine => Futalosine. 6-Amino-6-deoxyfutalosine + H2O <=> Futalosine + Ammonia (R10695, EC 3.5.4.40). Catalysed by aminodeoxyfutalosine deaminase: QUY26_10150.
Step 4: Futalosine => Dehypoxanthine futalosine. Futalosine + H2O <=> Dehypoxanthine futalosine + Hypoxanthine (R08587, EC 3.2.2.26). Catalysed by futalosine hydrolase: QUY26_22050.
Step 5: Dehypoxanthine futalosine => Cyclic dehypoxanthine futalosine. Dehypoxanthine futalosine + S-Adenosyl-L-methionine <=> Cyclic dehypoxanthine futalosine + 5'-Deoxyadenosine + L-Methionine (R08588, EC 1.21.98.1). Catalysed by cyclic dehypoxanthinyl futalosine synthase: mqnC (QUY26_15970).
Step 6: Cyclic dehypoxanthine futalosine => 1,4-Dihydroxy-6-naphthoate. Cyclic dehypoxanthine futalosine <=> 1,4-Dihydroxy-6-naphthoate + Glycerone (R08589, EC 4.1.99.29). Catalysed by 5,8-dihydroxy-2-naphthoate synthase: QUY26_22045.

Pyrimidine ribonucleotide biosynthesis, UMP => UDP/UTP,CDP/CTP (module M00052, complete in this genome):
Step 1: UMP <=> UDP. ATP + UMP <=> ADP + UDP (R00158, EC 2.7.4.22). Catalysed by uridylate kinase: pyrH (QUY26_10270).
Step 2: UDP <=> UTP. ATP + UDP <=> ADP + UTP (R00156, EC 2.7.4.6). Catalysed by nucleoside-diphosphate kinase: ndk (QUY26_26330).
Step 3: UTP => CTP. ATP + UTP + Ammonia <=> ADP + Orthophosphate + CTP (R00571, EC 6.3.4.2). Catalysed by CTP synthase: QUY26_31630. Alternatively: ATP + UTP + L-Glutamine + H2O <=> ADP + Orthophosphate + CTP + L-Glutamate (R00573, EC 6.3.4.2). Catalysed by CTP synthase: QUY26_31630.
Step 4: CTP <=> CDP. ATP + CDP <=> ADP + CTP (R00570, EC 2.7.4.6). Catalysed by nucleoside-diphosphate kinase: ndk.

Pantothenate biosynthesis, valine/L-aspartate => pantothenate (module M00119, complete in this genome):
Step 1: L-Valine <=> 3-Methyl-2-oxobutanoic acid. L-Valine + 2-Oxoglutarate <=> 3-Methyl-2-oxobutanoic acid + L-Glutamate (R01214, EC 2.6.1.42). Catalysed by branched-chain amino acid aminotransferase: QUY26_00125, QUY26_01030, QUY26_05490, QUY26_10795, QUY26_33370.
Step 2: 3-Methyl-2-oxobutanoic acid => 2-Dehydropantoate. 5,10-Methylenetetrahydrofolate + 3-Methyl-2-oxobutanoic acid + H2O <=> Tetrahydrofolate + 2-Dehydropantoate (R01226, EC 2.1.2.11). Catalysed by 3-methyl-2-oxobutanoate hydroxymethyltransferase: panB (QUY26_28780).
Step 3: 2-Dehydropantoate => (R)-Pantoate. (R)-Pantoate + NADP+ <=> 2-Dehydropantoate + NADPH + H+ (R02472, EC 1.1.1.169). Catalysed by 2-dehydropantoate 2-reductase: QUY26_06515, QUY26_07995, QUY26_08700, QUY26_37415.
Step 4: New starting compound: L-Aspartate => beta-Alanine. L-Aspartate <=> beta-Alanine + CO2 (R00489, EC 4.1.1.11). Catalysed by aspartate 1-decarboxylase: QUY26_39425.
Step 5: (R)-Pantoate + beta-Alanine => Pantothenate. ATP + (R)-Pantoate + beta-Alanine <=> AMP + Diphosphate + Pantothenate (R02473, EC 6.3.2.1). Catalysed by pantoate--beta-alanine ligase: panC (QUY26_16865).

Coenzyme A biosynthesis, pantothenate => CoA (module M00120, complete in this genome):
Step 1: Pantothenate => D-4'-Phosphopantothenate. ATP + Pantothenate <=> ADP + D-4'-Phosphopantothenate (R03018, EC 2.7.1.33). Catalysed by type I pantothenate kinase: coaA (QUY26_15280); type III pantothenate kinase: QUY26_16850.
Step 2: D-4'-Phosphopantothenate => (R)-4'-Phosphopantothenoyl-L-cysteine. CTP + D-4'-Phosphopantothenate + L-Cysteine <=> CMP + Diphosphate + (R)-4'-Phosphopantothenoyl-L-cysteine (R04231, EC 6.3.2.5). Catalysed by phosphopantothenoylcysteine decarboxylase / phosphopantothenate---cysteine ligase: coaBC (QUY26_33740).
Step 3: (R)-4'-Phosphopantothenoyl-L-cysteine => Pantetheine 4'-phosphate. (R)-4'-Phosphopantothenoyl-L-cysteine <=> Pantetheine 4'-phosphate + CO2 (R03269, EC 4.1.1.36). Catalysed by phosphopantothenoylcysteine decarboxylase / phosphopantothenate---cysteine ligase: coaBC.
Step 4: Pantetheine 4'-phosphate => Dephospho-CoA. ATP + Pantetheine 4'-phosphate <=> Diphosphate + Dephospho-CoA (R03035, EC 2.7.7.3). Catalysed by pantetheine-phosphate adenylyltransferase: coaD (QUY26_10500).
Step 5: Dephospho-CoA => CoA. ATP + Dephospho-CoA <=> ADP + CoA (R00130, EC 2.7.1.24). Catalysed by dephospho-CoA kinase: coaE (QUY26_30275).

Biotin biosynthesis, pimeloyl-ACP/CoA => biotin (module M00123, complete in this genome):
Step 1: Pimeloyl-[acyl-carrier protein] => 8-Amino-7-oxononanoate. Pimeloyl-[acyl-carrier protein] + L-Alanine <=> 8-Amino-7-oxononanoate + Acyl-carrier protein + CO2 (R10124, EC 2.3.1.47). Catalysed by 8-amino-7-oxononanoate synthase: QUY26_35120.
Step 2: New starting compound: Pimeloyl-CoA => 8-Amino-7-oxononanoate. Pimeloyl-CoA + L-Alanine <=> 8-Amino-7-oxononanoate + CoA + CO2 (R03210, EC 2.3.1.47). Catalysed by 8-amino-7-oxononanoate synthase: QUY26_35120.
Step 3: 8-Amino-7-oxononanoate => 7,8-Diaminononanoate. S-Adenosyl-L-methionine + 8-Amino-7-oxononanoate <=> S-Adenosyl-4-methylthio-2-oxobutanoate + 7,8-Diaminononanoate (R03231, EC 2.6.1.62). Catalysed by adenosylmethionine---8-amino-7-oxononanoate aminotransferase: QUY26_35110.
Step 4: 7,8-Diaminononanoate => Dethiobiotin. ATP + 7,8-Diaminononanoate + CO2 <=> ADP + Orthophosphate + Dethiobiotin (R03182, EC 6.3.3.3). Catalysed by dethiobiotin synthetase: bioD (QUY26_35105).
Step 5: Dethiobiotin => Biotin. Dethiobiotin + Sulfur donor + 2 S-Adenosyl-L-methionine + 2 e- + 2 H+ <=> Biotin + 2 L-Methionine + 2 5'-Deoxyadenosine (R01078, EC 2.8.1.6). Catalysed by biotin synthase: bioB (QUY26_35115).

Adenine ribonucleotide biosynthesis, IMP => ADP,ATP (module M00049, complete in this genome):
Step 1: IMP => N6-(1,2-Dicarboxyethyl)-AMP. GTP + IMP + L-Aspartate <=> GDP + Orthophosphate + N6-(1,2-Dicarboxyethyl)-AMP (R01135, EC 6.3.4.4). Catalysed by adenylosuccinate synthase: QUY26_18170.
Step 2: N6-(1,2-Dicarboxyethyl)-AMP => AMP. N6-(1,2-Dicarboxyethyl)-AMP <=> Fumarate + AMP (R01083, EC 4.3.2.2). Catalysed by adenylosuccinate lyase: purB (QUY26_35010).
Step 3: AMP => ADP. ATP + AMP <=> 2 ADP (R00127, EC 2.7.4.3). Catalysed by adenylate kinase: QUY26_15355.
Step 4: ADP => ATP. ATP + NDP <=> ADP + Nucleoside triphosphate (R00331, EC 2.7.4.6). Catalysed by nucleoside-diphosphate kinase: ndk.

Lipoic acid biosynthesis, plants and bacteria, octanoyl-ACP => dihydrolipoyl-E2/H (module M00881, complete in this genome):
Step 1: Octanoyl-[acp] => [Lipoyl-carrier protein E2]-N6-octanoyl-L-lysine. Octanoyl-[acp] + Lipoyl-carrier protein E2 <=> [Lipoyl-carrier protein E2]-N6-octanoyl-L-lysine + Acyl-carrier protein (R12427, EC 2.3.1.181). Catalysed by lipoyl(octanoyl) transferase: lipB (QUY26_29140).
Step 2: [Lipoyl-carrier protein E2]-N6-octanoyl-L-lysine => Enzyme N6-(dihydrolipoyl)lysine. [Lipoyl-carrier protein E2]-N6-octanoyl-L-lysine + [Fe-S] cluster scaffold protein carrying a [4Fe-4S]2+ cluster + 2 S-Adenosyl-L-methionine + 2 Reduced [2Fe-2S] ferredoxin + 8 H+ <=> Enzyme N6-(dihydrolipoyl)lysine + [Fe-S] cluster scaffold protein + 2 Hydrogen sulfide + 4 Fe2+ + 2 L-Methionine + 2 5'-Deoxyadenosine + 2 Oxidized [2Fe-2S] ferredoxin (R12423, EC 2.8.1.8). Catalysed by lipoyl synthase: QUY26_29135.
Step 3: From the substrate of step 1: Octanoyl-[acp] => [Glycine cleavage system H]-N6-octanoyl-L-lysine. Octanoyl-[acp] + Glycine cleavage system H <=> [Glycine cleavage system H]-N6-octanoyl-L-lysine + Acyl-carrier protein (R12428, EC 2.3.1.181). Catalysed by lipoyl(octanoyl) transferase: lipB.
Step 4: [Glycine cleavage system H]-N6-octanoyl-L-lysine => Dihydrolipoylprotein. [Glycine cleavage system H]-N6-octanoyl-L-lysine + [Fe-S] cluster scaffold protein carrying a [4Fe-4S]2+ cluster + 2 S-Adenosyl-L-methionine + 2 Reduced [2Fe-2S] ferredoxin + 8 H+ <=> Dihydrolipoylprotein + [Fe-S] cluster scaffold protein + 2 Hydrogen sulfide + 4 Fe2+ + 2 L-Methionine + 2 5'-Deoxyadenosine + 2 Oxidized [2Fe-2S] ferredoxin (R12424, EC 2.8.1.8). Catalysed by lipoyl synthase: QUY26_29135.

Cobalamin biosynthesis, anaerobic, uroporphyrinogen III => sirohydrochlorin => cobyrinate a,c-diamide (module M00924, partly present):
Step 1: Uroporphyrinogen III => Precorrin 2. Reaction R03194 (cobA, QUY26_16545), as in step 6 of module M00846.
Step 2: Precorrin 2 => Sirohydrochlorin. Reaction R03947 (cobA), as in step 7 of module M00846.
Step 3: Sirohydrochlorin => Cobalt-sirohydrochlorin. Sirohydrochlorin + Cobalt ion <=> Cobalt-sirohydrochlorin + 2 H+ (R05807, EC 4.99.1.3). Catalysed by sirohydrochlorin cobaltochelatase: QUY26_31070.
Step 4: Cobalt-sirohydrochlorin => Cobalt-factor III. Cobalt-sirohydrochlorin + S-Adenosyl-L-methionine <=> Cobalt-factor III + S-Adenosyl-L-homocysteine (R05808, EC 2.1.1.151). Catalysed by precorrin-2/cobalt-factor-2 C20-methyltransferase: cobI (QUY26_31100).
Step 5: Cobalt-factor III => Cobalt-precorrin 4. S-Adenosyl-L-methionine + Cobalt-factor III + Reduced acceptor <=> S-Adenosyl-L-homocysteine + Cobalt-precorrin 4 + Acceptor (R11580, EC 2.1.1.272). Catalysed by cobalt-precorrin 5A hydrolase / cobalt-factor III methyltransferase / precorrin-3B C17-methyltransferase: cobJ (QUY26_31080).
Step 6: Cobalt-precorrin 4 => Cobalt-precorrin 5A. Cobalt-precorrin 4 + S-Adenosyl-L-methionine <=> Cobalt-precorrin 5A + S-Adenosyl-L-homocysteine (R05810, EC 2.1.1.271). Catalysed by precorrin-4/cobalt-precorrin-4 C11-methyltransferase: cobM (QUY26_31090).
Step 7: Cobalt-precorrin 5A => Cobalt-precorrin 5B. Cobalt-precorrin 5A + H2O <=> Cobalt-precorrin 5B + Acetaldehyde (R07772, EC 3.7.1.12). Catalysed by cobalt-precorrin 5A hydrolase / cobalt-factor III methyltransferase / precorrin-3B C17-methyltransferase: cobJ.
Step 8: Cobalt-precorrin 5B => Cobalt-precorrin 6. Reaction R07773. No gene is listed for this step.
Step 9: Cobalt-precorrin 6 => Cobalt-dihydro-precorrin 6. Cobalt-precorrin 6 + NADH + H+ <=> Cobalt-dihydro-precorrin 6 + NAD+ (R05812, EC 1.3.1.106). Catalysed by precorrin-6A/cobalt-precorrin-6A reductase: QUY26_05065.
Step 10: Cobalt-dihydro-precorrin 6 => Cobalt-precorrin 7. Cobalt-dihydro-precorrin 6 + S-Adenosyl-L-methionine <=> Cobalt-precorrin 7 + S-Adenosyl-L-homocysteine + CO2 (R07774, EC 2.1.1.196). Catalysed by precorrin-6B C5,15-methyltransferase / cobalt-precorrin-6B C5,C15-methyltransferase: cbiE (QUY26_31085), cbiE (QUY26_33295).
Step 11: Cobalt-precorrin 7 => Cobalt-precorrin 8. Cobalt-precorrin 7 + S-Adenosyl-L-methionine <=> Cobalt-precorrin 8 + S-Adenosyl-L-homocysteine (R07775, EC 2.1.1.289). Catalysed by precorrin-6B C5,15-methyltransferase / cobalt-precorrin-6B C5,C15-methyltransferase: cbiE.
Step 12: Cobalt-precorrin 8 <=> Cobyrinate (R05814, EC 5.4.99.60). Catalysed by precorrin-8X/cobalt-precorrin-8 methylmutase: QUY26_31075.
Step 13: Cobyrinate => Cob(II)yrinate a,c diamide. Cobyrinate + 2 L-Glutamine + 2 ATP + 2 H2O <=> Cob(II)yrinate a,c diamide + 2 L-Glutamate + 2 ADP + 2 Orthophosphate (R05815, EC 6.3.5.11). Catalysed by cobyrinic acid a,c-diamide synthase: QUY26_31105.

Heme biosynthesis, plants and bacteria, glutamate => heme (module M00121, partly present):
Step 1: L-Glutamate => L-Glutamyl-tRNA(Glu). tRNA(Glu) + L-Glutamate + ATP <=> L-Glutamyl-tRNA(Glu) + Diphosphate + AMP (R05578, EC 6.1.1.17). Catalysed by glutamyl-tRNA synthetase: gltX (QUY26_10630).
Step 2: L-Glutamyl-tRNA(Glu) => (S)-4-Amino-5-oxopentanoate. Reaction R04109 (QUY26_16555), as in step 1 of module M00926.
Step 3: (S)-4-Amino-5-oxopentanoate => 5-Aminolevulinate. Reaction R02272 (QUY26_02980, hemL), as in step 2 of module M00926.
Step 4: 5-Aminolevulinate => Porphobilinogen. Reaction R00036 (hemB), as in step 3 of module M00926.
Step 5: Porphobilinogen => Hydroxymethylbilane. Reaction R00084 (hemC), as in step 4 of module M00926.
Step 6: Hydroxymethylbilane => Uroporphyrinogen III. Reaction R03165 (QUY26_24510, QUY26_16545), as in step 5 of module M00926.
Step 7: Uroporphyrinogen III => Coproporphyrinogen III. Reaction R03197 (hemE), as in step 6 of module M00926.
Step 8: Coproporphyrinogen III => Protoporphyrinogen IX. Reaction R03220 or R06895. No gene is listed for this step.
Step 9: Protoporphyrinogen IX => Protoporphyrin. Protoporphyrinogen IX + 3 Oxygen <=> Protoporphyrin + 3 Hydrogen peroxide (R03222, EC 1.3.3.4). Catalysed by protoporphyrinogen/coproporphyrinogen III oxidase: hemG. Alternatively: Protoporphyrinogen IX + 3 Quinone <=> Protoporphyrin + 3 Hydroquinone (R09489, EC 1.3.5.3). Catalysed by menaquinone-dependent protoporphyrinogen oxidase: QUY26_03805, QUY26_14430.
Step 10: Protoporphyrin => Heme. Protoporphyrin + Fe2+ <=> Heme + 2 H+ (R00310, EC 4.98.1.1). Catalysed by protoporphyrin/coproporphyrin ferrochelatase: QUY26_09150.

Cobalamin biosynthesis, aerobic, uroporphyrinogen III => precorrin 2 => cobyrinate a,c-diamide (module M00925, partly present):
Step 1: Uroporphyrinogen III => Precorrin 2. Reaction R03194 (cobA, QUY26_16545), as in step 6 of module M00846.
Step 2: Precorrin 2 => Precorrin 3A. S-Adenosyl-L-methionine + Precorrin 2 <=> S-Adenosyl-L-homocysteine + Precorrin 3A + H+ (R03948, EC 2.1.1.130). Catalysed by precorrin-2/cobalt-factor-2 C20-methyltransferase: cobI.
Step 3: Precorrin 3A => Precorrin 3B. Reaction R05217. No gene is listed for this step.
Step 4: Precorrin 3B => Precorrin 4. S-Adenosyl-L-methionine + Precorrin 3B <=> S-Adenosyl-L-homocysteine + Precorrin 4 (R05180, EC 2.1.1.131). Catalysed by cobalt-precorrin 5A hydrolase / cobalt-factor III methyltransferase / precorrin-3B C17-methyltransferase: cobJ.
Step 5: Precorrin 4 => Precorrin 5. S-Adenosyl-L-methionine + Precorrin 4 <=> S-Adenosyl-L-homocysteine + Precorrin 5 (R05181, EC 2.1.1.133). Catalysed by precorrin-4/cobalt-precorrin-4 C11-methyltransferase: cobM.
